One subsystem of L_lactis_3A (DriesClose/Validation-PaRMMoSaHN), a genome-scale metabolic model of an organism or community that the file does not name: 4 reactions and 1 gene.

1. 1,2-Ethanediol:NAD+ oxidoreductase, EC 1.1.1.77
   NAD + 1,2-Ethanediol <-> H+ + NADH + Glycolaldehyde  (cytosol)
   Genes: EABAIN_11850

2. Propane-1,2-diol:NAD+ oxidoreductase, EC 1.1.1.77
   NAD + 1,2-Propanediol <-> H+ + NADH + L-Lactaldehyde  (cytosol)
   Genes: EABAIN_11850

3. (S)-Propane-1,2-diol:NAD+ oxidoreductase, EC 1.1.1.77
   NAD + (2S)-propane-1,2-diol <-> H+ + NADH + L-Lactaldehyde  (cytosol)
   Genes: EABAIN_11850

4. (R)-Propane-1,2-diol:NAD+ oxidoreductase, EC 1.1.1.77
   NAD + (R)-1,2-Propanediol <-> H+ + NADH + D-Lactaldehyde  (cytosol)
   Genes: EABAIN_11850

Subsystem: L-lactaldehyde degradation (anaerobic)